EMBL GEMs Colwellia psychrerythraea GAB14E: Glutamate metabolism
Organism: Colwellia psychrerythraea GAB14E
6 reactions and 9 genes.
The model file names no subsystems; reactions are grouped by the subsystem or pathway that their identifiers have in BiGG, VMH, KEGG or MetaCyc, so a group may be only a fragment of its pathway.

1. Glutaminase, EC 6.3.5.5
   L-Glutamine + H2O => L-Glutamate + Ammonium  (periplasm)
   Genes: WP_033082067.1

2. Glutamine synthetase, EC 6.3.1.2
   ATP + L-Glutamate + Ammonium => ADP + L-Glutamine + H+ + Phosphate  (cytosol)
   Genes: WP_033083831.1

3. Glutaminase, EC 6.3.5.5
   L-Glutamine + H2O => L-Glutamate + Ammonium  (cytosol)
   Genes: WP_033081343.1 or WP_052093476.1 or WP_052093498.1

4. Glutamate dehydrogenase  NAD, EC 1.4.1.4
   L-Glutamate + H2O + Nicotinamide adenine dinucleotide => 2-Oxoglutarate + H+ + Nicotinamide adenine dinucleotide - reduced + Ammonium  (cytosol)
   Genes: WP_033082407.1 or WP_052093548.1

5. Glutamate dehydrogenase (NADP), EC 1.4.1.4
   L-Glutamate + H2O + Nicotinamide adenine dinucleotide phosphate <=> 2-Oxoglutarate + H+ + Nicotinamide adenine dinucleotide phosphate - reduced + Ammonium  (cytosol)
   Genes: WP_052093548.1

6. Glutamate synthase (NADPH), EC 1.4.1.13
   2-Oxoglutarate + L-Glutamine + H+ + Nicotinamide adenine dinucleotide phosphate - reduced => 2 L-Glutamate + Nicotinamide adenine dinucleotide phosphate  (cytosol)
   Genes: WP_033083135.1 and WP_033083136.1

Genes: WP_033083831.1, WP_033082407.1, WP_052093548.1, WP_033081343.1, WP_052093476.1, WP_052093498.1, WP_033082067.1, WP_033083135.1, WP_033083136.1